One subsystem of Methylocystis_sp (SergioBordel/ModelsMethanotrophs), a genome-scale metabolic model of an organism or community that the file does not name: 3 reactions and 3 genes.
The model file names no subsystems; reactions are grouped by the subsystem or pathway that their identifiers have in BiGG, VMH, KEGG or MetaCyc, so a group may be only a fragment of its pathway.

1. 5,6-dihydro-5-fluorouracil amidohydrolase, EC 3.5.2.2
   H2O + 5-Fluorodihydrouracil -> H+ + 2-Fluoro-3-ureidopropionic acid  (cytosol_0)
   Genes: 6666666.293523.peg.716

2. 5 fluorouridine monophosphate diphosphate phospho alpha D ribosyl transferase, EC 2.4.2.10
   PRPP + 5-FU <-> PPi + 5-Fluorouridine monophosphate  (cytosol_0)
   Genes: 6666666.293523.peg.3934

3. 5'-deoxy-5-fluorocytidine aminohydrolase, EC 3.5.4.5
   H2O + H+ + 5'-Deoxy-5-fluorocytidine <-> NH3 + Doxifluridine  (cytosol_0)
   Genes: 6666666.293523.peg.1659

Subsystem: Drug metabolism - other enzymes